# De Novo Triacylglycerol Biosynthesis TG(20:2(11Z,14Z)/20:4(8Z,11Z,14Z,17Z)/22:0) (SMP0091801, PW092822)

Organism: Rattus norvegicus
Category: Metabolic

## Description
A triglyceride (TG, triacylglycerol, TAG, or triacylglyceride) is an ester derived from glycerol and three fatty acids. Triglycerides are the main constituents of body fat in humans and other animals, as well as vegetable fat. They are also present in the blood to enable the bidirectional transference of adipose fat and blood glucose from the liver, and are a major component of human skin oils (Wikipedia). De novo biosynthesis of triglycerides is also known as the phosphatidic acid pathway, and it is mainly associated with the liver and adipose tissue. All membrane-localized enzymes are coloured dark green in the image. First, dihydroxyacetone phosphate (or glycerone phosphate) from glycolysis is used by the cytosolic enzyme glycerol-3-phosphate dehydrogenase [NAD(+)] to synthesize sn-glycerol 3-phosphate. Second, the mitochondrial outer membrane enzyme glycerol-3-phosphate acyltransferase esterifies an acyl-group to the sn-1 position of sn-glycerol 3-phosphate to form 1-acyl-sn-glycerol 3-phosphate (lysophosphatidic acid or LPA). The next three steps are localized to the endoplasmic reticulum membrane. The enzyme 1-acyl-sn-glycerol-3-phosphate acyltransferase converts LPA into phosphatidic acid (1,2-diacyl-sn-glycerol 3-phosphate) by esterifying an acyl-group to the sn-2 position of the glycerol backbone. Next, magnesium-dependent phosphatidate phosphatase catalyzes the conversion of phosphatidic acid into diacylglycerol. Last, the enzyme diacylglycerol O-acyltransferase synthesizes triacylglycerol from diacylglycerol and a fatty acyl-CoA.

## Reactions
1. NADH + Dihydroxyacetone phosphate + Hydrogen Ion => NAD + Glycerol 3-phosphate; catalysed by Glycerol-3-phosphate dehydrogenase [NAD(+)], cytoplasmic (Gpd1l)
2. Eicosadienoyl-CoA + Glycerol 3-phosphate => Coenzyme A + LPA(20:2(11Z,14Z)/0:0); catalysed by Glycerol-3-phosphate acyltransferase 2, mitochondrial (Gpat2)
3. Transport: LPA(20:2(11Z,14Z)/0:0) [Mitochondrial Outer Membrane] => LPA(20:2(11Z,14Z)/0:0) [Endoplasmic Reticulum Membrane]
4. Eicosatetraenoyl-CoA + LPA(20:2(11Z,14Z)/0:0) => Coenzyme A + PA(20:2(11Z,14Z)/20:4(8Z,11Z,14Z,17Z)); catalysed by 1-acylglycerol-3-phosphate O-acyltransferase 1
5. Water + PA(20:2(11Z,14Z)/20:4(8Z,11Z,14Z,17Z)) => DG(20:2(11Z,14Z)/20:4(8Z,11Z,14Z,17Z)/0:0) + Phosphate; catalysed by Lipin 2
6. DG(20:2(11Z,14Z)/20:4(8Z,11Z,14Z,17Z)/0:0) + Docosanoyl-CoA => Coenzyme A + TG(20:2(11Z,14Z)/20:4(8Z,11Z,14Z,17Z)/22:0); catalysed by Diacylglycerol O-acyltransferase (Dgat1)

## Linked pathways
Glycolysis via Dihydroxyacetone phosphate

## Proteins
Glycerol-3-phosphate dehydrogenase [NAD(+)] (Gpd1l, D3ZAP9); Glycerol-3-phosphate acyltransferase 2, mitochondrial (Gpat2, D3ZI76); 1-acylglycerol-3-phosphate O-acyltransferase 1; Lipin 2; Diacylglycerol O-acyltransferase 1 (Dgat1, Q9ERM3)

## Metabolites
Coenzyme A; DG(20:2(11Z,14Z)/20:4(8Z,11Z,14Z,17Z)/0:0); Dihydroxyacetone phosphate; Docosanoyl-CoA; Eicosadienoyl-CoA; Eicosatetraenoyl-CoA; Glycerol 3-phosphate; Hydrogen Ion; LPA(20:2(11Z,14Z)/0:0); NAD; NADH; PA(20:2(11Z,14Z)/20:4(8Z,11Z,14Z,17Z)); Phosphate; TG(20:2(11Z,14Z)/20:4(8Z,11Z,14Z,17Z)/22:0); Water